One subsystem of iYO844 (SBRG/bigg_models_data), a genome-scale metabolic model of an organism or community that the file does not name: 196 reactions and 154 genes.

1. alpha amylase, EC 3.2.1.1
   Starch -> Dextrin  (extra_organism)
   Genes: BG10473

2. Arbutin 6 phosphate glucohydrolase, EC 3.2.1.86
   Arbutin 6 phosphate + H2O -> D Glucose 6 phosphate + Hydroquinone  (cytosol)
   Genes: BG11350 or BG11203

3. glucose 6 phosphate dehydrogenase, EC 1.1.1.49
   D Glucose 6 phosphate + NADP+ -> 6 phospho D glucono 1 5 lactone + H + Nicotinamide adenine dinucleotide phosphate reduced  (cytosol)
   Genes: BG11739

4. 6 phosphogluconolactonase, EC 3.1.1.31
   6 phospho D glucono 1 5 lactone + H2O -> 6 Phospho D gluconate + H  (cytosol)

5. gluconokinase, EC 2.7.1.12
   ATP + D Gluconate <-> 6 Phospho D gluconate + ADP + H  (cytosol)
   Genes: BG10649

6. phosphogluconate dehydrogenase, EC 1.1.1.44
   6 Phospho D gluconate + NADP+ <-> CO2 + Nicotinamide adenine dinucleotide phosphate reduced + D Ribulose 5 phosphate  (cytosol)
   Genes: BG11738

7. ribulose 5 phosphate 3 epimerase, EC 5.1.3.1
   D Ribulose 5 phosphate <-> D Xylulose 5 phosphate  (cytosol)
   Genes: BG13393

8. L ribulose phosphate 4 epimerase, EC 5.1.3.4
   L Ribulose 5 phosphate <-> D Xylulose 5 phosphate  (cytosol)
   Genes: BG11906

9. transketolase, EC 2.2.1.1
   alpha D Ribose 5 phosphate + D Xylulose 5 phosphate <-> Glyceraldehyde 3 phosphate + Sedoheptulose 7 phosphate  (cytosol)
   Genes: BG11247

10. 1 deoxy D xylulose 5 phosphate synthase, EC 2.2.1.7
   Glyceraldehyde 3 phosphate + H + Pyruvate -> CO2 + 1 deoxy D xylulose 5 phosphate  (cytosol)
   Genes: BG11715

11. 1 deoxy D xylulose 5 phosphate reductoisomerase, EC 1.1.1.267
   1 deoxy D xylulose 5 phosphate + H + Nicotinamide adenine dinucleotide phosphate reduced -> 2 C methyl D erythritol 4 phosphate + NADP+  (cytosol)
   Genes: BG13409

12. fructose bisphosphate aldolase, EC 4.1.2.13
   D Fructose 1 6 bisphosphate <-> Dihydroxyacetone phosphate + Glyceraldehyde 3 phosphate  (cytosol)
   Genes: BG11125 or BG10412

13. D Fructose 1 phosphate D glyceraldehyde 3 phosphate lyase, EC 4.1.2.13
   D Fructose 1 phosphate <-> Dihydroxyacetone phosphate + D Glyceraldehyde  (cytosol)
   Genes: BG10412 or BG11125

14. glycerol 3 phosphate dehydrogenase NAD, EC 1.1.1.94
   sn Glycerol 3 phosphate + NAD+ <-> Dihydroxyacetone phosphate + H + Nicotinamide adenine dinucleotide reduced  (cytosol)
   Genes: BG11366

15. methylglyoxal synthase, EC 4.2.3.3
   Dihydroxyacetone phosphate -> Methylglyoxal + Phosphate  (cytosol)
   Genes: BG11211

16. Rhamnulose 1 phosphate aldolase, EC 4.1.2.19
   L Rhamnulose 1 phosphate <-> Dihydroxyacetone phosphate + L Lactaldehyde  (cytosol)

17. Tagatose bisphosphate aldolase, EC 4.1.2.40
   D Tagatose 1 6 biphosphate <-> Dihydroxyacetone phosphate + Glyceraldehyde 3 phosphate  (cytosol)

18. triose phosphate isomerase, EC 5.3.1.1
   Dihydroxyacetone phosphate <-> Glyceraldehyde 3 phosphate  (cytosol)
   Genes: BG10897

19. glyceraldehyde 3 phosphate dehydrogenase phosphorylating, EC 1.2.1.12
   Glyceraldehyde 3 phosphate + NAD+ + Phosphate -> 3 Phospho D glyceroyl phosphate + H + Nicotinamide adenine dinucleotide reduced  (cytosol)
   Genes: BG10827

20. glyceraldehyde 3 phosphate dehydrogenase phosphorylating, EC 1.2.1.12
   3 Phospho D glyceroyl phosphate + H + Nicotinamide adenine dinucleotide phosphate reduced -> Glyceraldehyde 3 phosphate + NADP+ + Phosphate  (cytosol)
   Genes: BG12592

21. transaldolase, EC 2.2.1.2
   Glyceraldehyde 3 phosphate + Sedoheptulose 7 phosphate <-> D Erythrose 4 phosphate + D Fructose 6 phosphate  (cytosol)
   Genes: BG10413

22. transketolase, EC 2.2.1.1
   D Erythrose 4 phosphate + D Xylulose 5 phosphate <-> D Fructose 6 phosphate + Glyceraldehyde 3 phosphate  (cytosol)
   Genes: BG11247

23. mannitol 1 phosphate 5 dehydrogenase, EC 1.1.1.17
   D Mannitol 1 phosphate + NAD+ <-> D Fructose 6 phosphate + H + Nicotinamide adenine dinucleotide reduced  (cytosol)
   Genes: BG11216

24. mannose 6 phosphate isomerase, EC 5.3.1.8
   D Mannose 6 phosphate <-> D Fructose 6 phosphate  (cytosol)
   Genes: BG13177 or BG10454

25. phosphofructokinase, EC 2.7.1.11
   ATP + D Fructose 6 phosphate -> ADP + D Fructose 1 6 bisphosphate + H  (cytosol)
   Genes: BG12644

26. fructose bisphosphatase, EC 3.1.3.11
   D Fructose 1 6 bisphosphate + H2O -> D Fructose 6 phosphate + Phosphate  (cytosol)
   Genes: BG11478

27. glucose 6 phosphate isomerase, EC 5.3.1.9
   D Glucose 6 phosphate <-> D Fructose 6 phosphate  (cytosol)
   Genes: BG12366

28. phosphoglycerate kinase, EC 2.7.2.3
   3 Phospho D glyceroyl phosphate + ADP <-> 3 Phospho D glycerate + ATP  (cytosol)
   Genes: BG11062

29. phosphoglycerate mutase, EC 5.4.2.1
   3 Phospho D glycerate <-> D Glycerate 2 phosphate  (cytosol)
   Genes: BG10898

30. enolase, EC 4.2.1.11
   D Glycerate 2 phosphate <-> H2O + Phosphoenolpyruvate  (cytosol)
   Genes: BG10899

31. N Acetylneuraminate pyruvate lyase, EC 4.1.3.19
   N Acetyl D mannosamine + H2O + Phosphoenolpyruvate <-> N Acetylneuraminate + Phosphate  (cytosol)

32. pyruvate kinase, EC 2.7.1.40
   ADP + H + Phosphoenolpyruvate -> ATP + Pyruvate  (cytosol)
   Genes: BG12661

33. methylisocitrate lyase, EC 4.1.3.30
   Methylisocitrate <-> Pyruvate + Succinate  (cytosol)
   Genes: BG11720

34. pyruvate carboxylase, EC 6.4.1.1
   ATP + Bicarbonate + Pyruvate -> ADP + H + Oxaloacetate + Phosphate  (cytosol)
   Genes: BG12660

35. citrate synthase, EC 4.1.3.7
   Acetyl CoA + H2O + Oxaloacetate -> Citrate + CoA + H  (cytosol)
   Genes: BG10854 or BG10855

36. aconitase, EC 4.2.1.3
   Citrate <-> Isocitrate  (cytosol)
   Genes: BG10478

37. isocitrate dehydrogenase NADP, EC 1.1.1.42
   Isocitrate + NADP+ <-> 2 Oxoglutarate + CO2 + Nicotinamide adenine dinucleotide phosphate reduced  (cytosol)
   Genes: BG10856

38. 2 oxoglutarate dehydrogenase
   2 Oxoglutarate + CoA + NAD+ -> CO2 + Nicotinamide adenine dinucleotide reduced + Succinyl CoA  (cytosol)
   Genes: BG10272 and BG10273 and BG10210

39. 3 oxoacid CoA transferase Succinyl CoA acetoacetate, EC 2.8.3.5
   Acetoacetate + Succinyl CoA <-> Acetoacetyl CoA + Succinate  (cytosol)
   Genes: BG11153 and BG11154

40. Hydroxymethylglutaryl CoA synthase, EC 4.1.3.5
   Acetoacetyl CoA + Acetyl CoA + H2O -> CoA + H + Hydroxymethylglutaryl CoA  (cytosol)
   Genes: BG10926

41. succinate dehydrogenase, EC 1.3.99.1
   FAD + Succinate <-> FADH2 + Fumarate  (cytosol)
   Genes: BG10351 and BG10352 and BG10353

42. fumarase, EC 4.2.1.2
   Fumarate + H2O <-> L Malate  (cytosol)
   Genes: BG10384

43. malate dehydrogenase, EC 1.1.1.37
   L Malate + NAD+ <-> H + Nicotinamide adenine dinucleotide reduced + Oxaloacetate  (cytosol)
   Genes: BG11386

44. 2 methylcitrate synthase, EC 4.1.3.31
   H2O + Oxaloacetate + Propanoyl CoA -> 2 Hydroxybutane 1 2 3 tricarboxylate + CoA + H  (cytosol)
   Genes: BG11322

45. Methyl cis aconitase
   2 Hydroxybutane 1 2 3 tricarboxylate <-> Methylisocitrate  (cytosol)
   Genes: BG11323

46. phosphoenolpyruvate carboxykinase, EC 4.1.1.49
   ATP + Oxaloacetate -> ADP + CO2 + Phosphoenolpyruvate  (cytosol)
   Genes: BG11841

47. malic enzyme NADP, EC 1.1.1.40
   L Malate + NADP+ -> CO2 + Nicotinamide adenine dinucleotide phosphate reduced + Pyruvate  (cytosol)
   Genes: BG13922

48. pyruvate dehydrogenase, EC 1.2.1.51
   CoA + NAD+ + Pyruvate -> Acetyl CoA + CO2 + Nicotinamide adenine dinucleotide reduced  (cytosol)
   Genes: (BG10207 and BG10208) and BG10209 and BG10210

49. maltose O acetyltransferase, EC 2.3.1.79
   Acetyl CoA + Maltose -> Acetyl maltose + CoA  (cytosol)
   Genes: BG10043

50. phosphotransacetylase, EC 2.3.1.8
   Acetyl CoA + Phosphate <-> Acetyl phosphate + CoA  (cytosol)
   Genes: BG10634

51. acetate kinase, EC 2.7.2.1
   Acetate + ATP <-> Acetyl phosphate + ADP  (cytosol)
   Genes: BG10813

52. phosphoenolpyruvate synthase, EC 2.7.9.2
   ATP + H2O + Pyruvate -> AMP + 2 H + Phosphoenolpyruvate + Phosphate  (cytosol)
   Genes: BG12657

53. succinyl CoA synthetase ADP forming, EC 6.2.1.5
   ATP + CoA + Succinate <-> ADP + Phosphate + Succinyl CoA  (cytosol)
   Genes: BG12680 and BG12681

54. lactaldehyde dehydrogenase, EC 1.2.1.22
   H2O + L Lactaldehyde + NAD+ -> 2 H + L Lactate + Nicotinamide adenine dinucleotide reduced  (cytosol)
   Genes: BG11355 or BG11903 or BG12582

55. alcohol dehydrogenase D glyceraldehyde to glycerol NADP, EC 1.1.1.21
   D Glyceraldehyde + H + Nicotinamide adenine dinucleotide phosphate reduced <-> Glycerol + NADP+  (cytosol)
   Genes: BG13020 or BG11363

56. alcohol dehydrogenase L glyceraldehyde to glycerol NADP, EC 1.1.1.372
   L Glyceraldehyde + H + Nicotinamide adenine dinucleotide phosphate reduced <-> Glycerol + NADP+  (cytosol)
   Genes: BG13020 or BG11363

57. glycerol kinase, EC 2.7.1.30
   ATP + Glycerol -> ADP + sn Glycerol 3 phosphate + H  (cytosol)
   Genes: BG10187

58. glycerol 3 phosphate dehydrogenase menaquinone 7, EC 1.1.99.5
   sn Glycerol 3 phosphate + Menaquinone 7 -> Dihydroxyacetone phosphate + Menaquinol 7  (cytosol)
   Genes: BG10188

59. aldehyde dehydrogenase D glyceraldehyde NAD, EC 1.2.1.3
   D Glyceraldehyde + H2O + NAD+ -> R Glycerate + 2 H + Nicotinamide adenine dinucleotide reduced  (cytosol)
   Genes: BG11903 or BG12582 or BG11355

60. glycerate kinase, EC 2.7.1.31
   ATP + R Glycerate -> 3 Phospho D glycerate + ADP + H  (cytosol)
   Genes: BG11103

61. 2 hydroxy 3 oxopropionate reductase NAD, EC 1.1.1.60
   R Glycerate + NAD+ <-> 2 Hydroxy 3 oxopropanoate + H + Nicotinamide adenine dinucleotide reduced  (cytosol)
   Genes: BG13328

62. ribose 5 phosphate isomerase, EC 5.3.1.6
   alpha D Ribose 5 phosphate <-> D Ribulose 5 phosphate  (cytosol)
   Genes: BG10942

63. Glucose 6 phosphate isomerase, EC 5.3.1.9
   D Glucose 6 phosphate <-> beta D glucose 6 phosphate  (cytosol)
   Genes: BG12366

64. b phosphoglucomutase, EC 5.4.2.6
   beta D glucose 6 phosphate <-> beta D Glucose 1 phosphate  (cytosol)
   Genes: BG12422

65. phosphoglucomutase, EC 5.4.2.2
   D Glucose 1 phosphate <-> D Glucose 6 phosphate  (cytosol)
   Genes: BG12704

66. aminobutyraldehyde dehydrogenase, EC 1.2.1.19
   4 Aminobutanal + H2O + NAD+ -> 4 Aminobutanoate + 2 H + Nicotinamide adenine dinucleotide reduced  (cytosol)
   Genes: BG12582 or BG11903 or BG11355

67. acetolactate decarboxylase, EC 4.1.1.5
   S 2 Acetolactate + H -> R Acetoin + CO2  (cytosol)
   Genes: BG10472

68. Acetoin dehydrogenase
   R Acetoin + CoA + NAD+ -> Acetaldehyde + Acetyl CoA + H + Nicotinamide adenine dinucleotide reduced  (cytosol)
   Genes: (BG10369 and BG10368 and BG10367) or (BG12558 and BG12559 and BG12560 and BG12561)

69. alcohol dehydrogenase ethanol NADP, EC 1.1.1.2
   Ethanol + NADP+ <-> Acetaldehyde + H + Nicotinamide adenine dinucleotide phosphate reduced  (cytosol)
   Genes: BG11902 or BG12562

70. aldehyde dehydrogenase acetaldehyde NAD, EC 1.2.1.3
   Acetaldehyde + H2O + NAD+ -> Acetate + 2 H + Nicotinamide adenine dinucleotide reduced  (cytosol)
   Genes: BG11355 or BG11903 or BG12582

71. acetyl CoA synthetase, EC 6.2.1.1
   Acetate + ATP + CoA -> Acetyl CoA + AMP + Diphosphate  (cytosol)
   Genes: BG10370

72. R R butanediol dehydrogenase, EC 1.1.1.4
   R R 2 3 Butanediol + NAD+ <-> R Acetoin + H + Nicotinamide adenine dinucleotide reduced  (cytosol)
   Genes: BG12803

73. ADPribose diphosphatase, EC 3.6.1.13
   ADPribose + H2O -> AMP + 2 H + alpha D Ribose 5 phosphate  (cytosol)
   Genes: BG11762

74. ribokinase, EC 2.7.1.15
   ATP + D Ribose <-> ADP + H + alpha D Ribose 5 phosphate  (cytosol)
   Genes: BG10877

75. N acetylglucosamine 6 phosphate deacetylase, EC 3.5.1.25
   N Acetyl D glucosamine 6 phosphate + H2O -> Acetate + D Glucosamine 6 phosphate  (cytosol)
   Genes: BG12630

76. glucosamine 6 phosphate deaminase, EC 3.5.99.6
   D Glucosamine 6 phosphate + H2O -> D Fructose 6 phosphate + Ammonium  (cytosol)
   Genes: BG12746 or BG12631

77. phosphoglucosamine mutase, EC 5.4.2.10
   D Glucosamine 1 phosphate <-> D Glucosamine 6 phosphate  (cytosol)
   Genes: BG12704

78. aldehyde dehydrogenase decanal NAD
   decanal + H2O + NAD+ -> Decanoate + 2 H + Nicotinamide adenine dinucleotide reduced  (cytosol)
   Genes: BG11355 or BG12582 or BG11903

79. aldehyde dehydrogenase undecanal NAD, EC 1.2.1.19
   H2O + NAD+ + undecanal -> 2 H + Nicotinamide adenine dinucleotide reduced + undecanoate  (cytosol)
   Genes: BG11355 or BG11903 or BG12582

80. aldehyde dehydrogenase dodecanal NAD
   Dodecanal + H2O + NAD+ -> dodecanoate C120 + 2 H + Nicotinamide adenine dinucleotide reduced  (cytosol)
   Genes: BG11355 or BG12582 or BG11903

81. aldehyde dehydrogenase tridecanal NAD
   H2O + NAD+ + Tridecanal -> 2 H + Nicotinamide adenine dinucleotide reduced + Tridecanoate  (cytosol)
   Genes: BG11355 or BG11903 or BG12582

82. aldehyde dehydrogenase tetradecanal NAD
   H2O + NAD+ + tetradecanal -> 2 H + Nicotinamide adenine dinucleotide reduced + tetradecanoate C140  (cytosol)
   Genes: BG11355 or BG11903 or BG12582

83. aldehyde dehydrogenase pentadecanal NAD
   H2O + NAD+ + pentadecanal -> 2 H + Nicotinamide adenine dinucleotide reduced + pentadecanoate C150  (cytosol)
   Genes: BG11355 or BG11903 or BG12582

84. aldehyde dehydrogenase hexadecanal NAD, EC 1.2.1.3, 1.2.1.48, 1.2.1.5
   H2O + Hexadecanal + NAD+ -> 2 H + hexadecanoate n C160 + Nicotinamide adenine dinucleotide reduced  (cytosol)
   Genes: BG11355 or BG11903 or BG12582

85. aldehyde dehydrogenase heptadecanal NAD
   H2O + heptadecanal + NAD+ -> 2 H + heptadecanoate C170 + Nicotinamide adenine dinucleotide reduced  (cytosol)
   Genes: BG11355 or BG11903 or BG12582

86. aldehyde dehydrogenase octadecanal NAD
   H2O + NAD+ + octadecanal -> 2 H + Nicotinamide adenine dinucleotide reduced + octadecanoate n C180  (cytosol)
   Genes: BG11355 or BG11903 or BG12582

87. aldehyde dehydrogenase formaldehyde NAD, EC 1.2.1.46
   Formaldehyde + H2O + NAD+ -> Formate + 2 H + Nicotinamide adenine dinucleotide reduced  (cytosol)
   Genes: BG11903 or BG11355 or BG12582

88. aldehyde dehydrogenase NAD, EC 1.2.1.3
   H2O + Imidazole 4 acetaldehyde + NAD+ -> 2 H + Imidazole 4 acetate + Nicotinamide adenine dinucleotide reduced  (cytosol)
   Genes: BG12582 or BG11355 or BG11903

89. aldehyde dehydrogenase propanal NAD
   H2O + NAD+ + Propanal -> 2 H + Nicotinamide adenine dinucleotide reduced + Propionate  (cytosol)
   Genes: BG11355 or BG11903 or BG12582

90. acetyl CoA synthase propionate, EC 6.2.1.1
   ATP + CoA + Propionate -> AMP + Propanoyl CoA + Diphosphate  (cytosol)
   Genes: BG10370

91. Propionyl CoA carboxylase, EC 6.4.1.3
   ATP + Bicarbonate + Propanoyl CoA -> ADP + H + S Methylmalonyl CoA + Phosphate  (cytosol)
   Genes: BG11733 or BG13456

92. Phosphate acetyltransferase
   Phosphate + Propanoyl CoA <-> CoA + Propanoyl phosphate  (cytosol)
   Genes: BG10634

93. Propionate kinase
   ADP + Propanoyl phosphate <-> ATP + Propionate  (cytosol)
   Genes: BG10813

94. aldehyde dehydrogenase aminoacetaldehyde NAD
   Aminoacetaldehyde + H2O + NAD+ -> Glycine + H + Nicotinamide adenine dinucleotide reduced  (cytosol)
   Genes: BG11903 or BG11355 or BG12582

95. aldehyde dehydrogenase D Glucuronolactone NADH, EC 1.2.1.3
   D Glucurone + 2 H2O + NAD+ -> D Glucarate + 3 H + Nicotinamide adenine dinucleotide reduced  (cytosol)
   Genes: BG11355 or BG12582 or BG11903

96. glucarate dehydratase, EC 4.2.1.40
   D Glucarate -> 5 Dehydro 4 deoxy D glucarate + H2O  (cytosol)
   Genes: BG11161

97. 5 dehydro 4 deoxyglucarate dehydratase, EC 4.2.1.41
   5 Dehydro 4 deoxy D glucarate + H -> 2 5 Dioxopentanoate + CO2 + H2O  (cytosol)
   Genes: BG11158

98. 5 dehydro 4 deoxyglucarate aldolase, EC 4.1.2.20
   5 Dehydro 4 deoxy D glucarate -> 2 Hydroxy 3 oxopropanoate + Pyruvate  (cytosol)

99. aldehyde dehydrogenase butanal NAD
   Butanal + H2O + NAD+ -> Butyrate + 2 H + Nicotinamide adenine dinucleotide reduced  (cytosol)
   Genes: BG11355 or BG11903 or BG12582

100. butyrate kinase, EC 2.7.2.7
   ATP + Butyrate <-> ADP + Butanoyl phosphate  (cytosol)
   Genes: BG11724

101. phosphate butyryltransferase, EC 2.3.1.19
   Butanoyl CoA + Phosphate <-> Butanoyl phosphate + CoA  (cytosol)
   Genes: BG11722 or BG10634

102. aldehyde dehydrogenase methylmalonate semialdehyde NAD, EC 1.2.1.3
   H2O + S Methylmalonate semialdehyde + NAD+ -> 2 H + Methylmalonate + Nicotinamide adenine dinucleotide reduced  (cytosol)
   Genes: BG11355 or BG11903 or BG12582

103. aldehyde dehydrogenase pentanal NAD, EC 1.2.1.19, 1.2.1.24, 1.2.1.3
   H2O + NAD+ + pentanal -> 2 H + Nicotinamide adenine dinucleotide reduced + Pentanoate  (cytosol)
   Genes: BG11355 or BG11903 or BG12582

104. aldehyde dehydrogenase hexanal NAD, EC 1.2.1.3, 1.2.1.36, 1.2.1.48
   H2O + hexanal + NAD+ -> 2 H + Hexanoate + Nicotinamide adenine dinucleotide reduced  (cytosol)
   Genes: BG11355 or BG11903 or BG12582

105. aldehyde dehydrogenase heptanal NAD
   H2O + heptanal + NAD+ -> 2 H + heptanoate + Nicotinamide adenine dinucleotide reduced  (cytosol)
   Genes: BG11355 or BG11903 or BG12582

106. aldehyde dehydrogenase octanal NAD, EC 1.2.1.3
   H2O + NAD+ + octanal -> 2 H + Nicotinamide adenine dinucleotide reduced + octanoate  (cytosol)
   Genes: BG11355 or BG12582 or BG11903

107. aldehyde dehydrogenase nonanal NAD
   H2O + NAD+ + nonanal -> 2 H + Nicotinamide adenine dinucleotide reduced + Nonanoate  (cytosol)
   Genes: BG11355 or BG11903 or BG12582

108. altronate hydrolase, EC 4.2.1.7
   D Altronate -> 2 Dehydro 3 deoxy D gluconate + H2O  (cytosol)
   Genes: BG13213

109. 2 dehydro 3 deoxygluconokinase, EC 2.7.1.45
   2 Dehydro 3 deoxy D gluconate + ATP -> 2 Dehydro 3 deoxy D gluconate 6 phosphate + ADP + H  (cytosol)
   Genes: BG11397

110. 2 dehydro 3 deoxy phosphogluconate aldolase, EC 4.1.2.14
   2 Dehydro 3 deoxy D gluconate 6 phosphate -> Glyceraldehyde 3 phosphate + Pyruvate  (cytosol)
   Genes: BG11396

111. arabinose isomerase, EC 5.3.1.3
   D Arabinose <-> D Ribulose  (cytosol)

112. D ribulokinase, EC 2.7.1.47
   ATP + D Ribulose -> ADP + H + D Ribulose 5 phosphate  (cytosol)
   Genes: BG11905

113. arabinose reductase, EC 1.1.1.21
   L Arabinose + H + Nicotinamide adenine dinucleotide phosphate reduced <-> L Arabinitol + NADP+  (cytosol)
   Genes: BG13826 or BG14096

114. L arabinose isomerase, EC 5.3.1.4
   L Arabinose <-> L Ribulose  (cytosol)
   Genes: BG11904

115. L ribulokinase L ribulose, EC 2.7.1.16
   ATP + L Ribulose -> ADP + H + L Ribulose 5 phosphate  (cytosol)
   Genes: BG11905

116. beta glucosidase cellobiose, EC 3.2.1.21
   cellobiose + H2O -> 2 D Glucose  (extra_organism)
   Genes: BG10935

117. beta glucosidase methyl alpha D glucoside, EC 3.2.1.21
   H2O + alpha Methyl D glucoside -> D Glucose + Methanol  (extra_organism)
   Genes: BG10935

118. beta glucosidase, EC 3.2.1.21
   H2O + beta Methylglucoside -> D Glucose + Methanol  (extra_organism)
   Genes: BG10935

119. 4 cytidine 5 diphospho 2 C methyl D erythritol kinase, EC 2.7.1.148
   4 cytidine 5 diphospho 2 C methyl D erythritol + ATP -> 2 phospho 4 cytidine 5 diphospho 2 C methyl D erythritol + ADP + H  (cytosol)
   Genes: BG10109

120. 5 Dehydro 4 deoxy D glucuronate ketol isomerase, EC 5.3.1.17
   5 Dehydro 4 deoxy D glucuronate <-> 4S 4 6 Dihydroxy 2 5 dioxohexanoate  (cytosol)
   Genes: BG11401

121. 2 dehydro 3 deoxy D gluconate 5 dehydrogenase, EC 1.1.1.127
   4S 4 6 Dihydroxy 2 5 dioxohexanoate + H + Nicotinamide adenine dinucleotide reduced -> 2 Dehydro 3 deoxy D gluconate + NAD+  (cytosol)
   Genes: BG11400

122. Deoxyribokinase, EC 2.7.1.15
   ATP + Deoxyribose <-> 2 Deoxy D ribose 5 phosphate + ADP + H  (cytosol)
   Genes: BG10877

123. ethanolamine ammonia lyase, EC 4.3.1.7
   Ethanolamine -> Acetaldehyde + Ammonium  (cytosol)

124. fructose 1 phosphate kinase, EC 2.7.1.56
   ATP + D Fructose 1 phosphate -> ADP + D Fructose 1 6 bisphosphate + H  (cytosol)
   Genes: BG12588

125. beta fructofuranosidase, EC 3.2.1.26
   H2O + Sucrose 6 phosphate -> D Fructose + D Glucose 6 phosphate  (cytosol)
   Genes: BG10596

126. fructokinase, EC 2.7.1.4
   ATP + D Fructose -> ADP + D Fructose 6 phosphate + H  (cytosol)
   Genes: BG12796 or BG12195

127. xylose isomerase, EC 5.3.1.5
   D Glucose <-> D Fructose  (cytosol)
   Genes: BG10806

128. formamidase, EC 3.5.1.49
   Formamide + H2O -> Formate + Ammonium  (cytosol)

129. galactarate dehydratase, EC 4.2.1.42
   D Galactarate -> 5 Dehydro 4 deoxy D glucarate + H2O  (cytosol)
   Genes: BG11163

130. a galactosidase galactomannan, EC 3.2.1.22
   Galactomannan + H2O -> D Galactose  (cytosol)
   Genes: BG12615

131. galactokinase, EC 2.7.1.6
   ATP + D Galactose -> ADP + alpha D Galactose 1 phosphate + H  (cytosol)
   Genes: BG10581

132. galactose 1 phosphate uridylyltransferase, EC 2.7.7.10
   alpha D Galactose 1 phosphate + H + UTP <-> Diphosphate + UDPgalactose  (cytosol)
   Genes: BG10582

133. UDPglucose 4 epimerase, EC 5.1.3.2
   UDPglucose <-> UDPgalactose  (cytosol)
   Genes: BG11837

134. a galactosidase galactose oligosaccharides, EC 3.2.1.22
   Galactose oligosaccharide + H2O -> D Galactose  (cytosol)
   Genes: BG12615

135. a galactosidase stachyose, EC 3.2.1.22
   H2O + Stachyose -> D Galactose + Raffinose  (cytosol)
   Genes: BG12615

136. invertase cytoplasmic, EC 3.2.1.26
   H2O + Raffinose -> D Fructose + Melibiose  (cytosol)
   Genes: BG10596

137. a galactosidase melibiose, EC 3.2.1.22
   H2O + Melibiose -> D Galactose + D Glucose  (cytosol)
   Genes: BG12615

138. glucose 1 dehydrogenase NAD, EC 1.1.1.118
   D Glucose + NAD+ -> D Glucono 1 5 lactone + H + Nicotinamide adenine dinucleotide reduced  (cytosol)
   Genes: BG10545

139. hexokinase D glucoseATP, EC 2.7.1.2
   ATP + D Glucose -> ADP + D Glucose 6 phosphate + H  (cytosol)
   Genes: BG11685

140. 1 4 alpha glucan branching enzyme, EC 2.4.1.18
   1 4 alpha D Glucan -> glycogen  (cytosol)
   Genes: BG10907

141. glycogen phosphorylase, EC 2.4.1.1
   glycogen + Phosphate -> D Glucose 1 phosphate  (cytosol)
   Genes: BG10911

142. glucose 1 phosphate phosphodismutase, EC 2.7.1.41
   2 D Glucose 1 phosphate -> D Glucose 1 6 bisphosphate + D Glucose  (cytosol)
   Genes: BG12422

143. glucose 1 phosphate adenylyltransferase, EC 2.7.7.27
   ATP + D Glucose 1 phosphate + H <-> ADPglucose + Diphosphate  (cytosol)
   Genes: BG10908 or BG10909

144. glycogen synthase ADPGlc, EC 2.4.1.21
   ADPglucose -> ADP + glycogen + H  (cytosol)
   Genes: BG10910

145. Glycolaldehyde dehydrogenase, EC 1.2.1.21
   Glycolaldehyde + H2O + NAD+ -> Glycolate + 2 H + Nicotinamide adenine dinucleotide reduced  (cytosol)
   Genes: BG11903 or BG11355 or BG12582

146. glycolate oxidase, EC 1.1.3.15
   Glycolate + O2 -> Glyoxylate + Hydrogen peroxide  (cytosol)
   Genes: BG12320

147. aldehyde dehydrogenase glyoxylate NAD
   Glyoxylate + H2O + NAD+ -> 2 H + Nicotinamide adenine dinucleotide reduced + Oxalate  (cytosol)
   Genes: BG12582 or BG11903 or BG11355

148. oxalate decarboxylase, EC 4.1.1.2
   H + Oxalate -> CO2 + Formate  (cytosol)
   Genes: BG14148 or BG13484

149. glyoxalate carboligase, EC 4.1.1.47
   2 Glyoxylate + H -> 2 Hydroxy 3 oxopropanoate + CO2  (cytosol)
   Genes: BG12063

150. Ureidoglycolate hydrolase, EC 3.5.3.19
   2 H + H2O + Ureidoglycolate <-> CO2 + Glyoxylate + 2 Ammonium  (cytosol)

151. Galactitol 1 phosphate dehydrogenase, EC 1.1.1.251, 1.1.1.
   Galactitol 1 phosphate + NAD+ <-> H + Nicotinamide adenine dinucleotide reduced + D Tagatose 6 phosphate  (cytosol)
   Genes: BG13207

152. Phosphofructokinase, EC 2.7.1.11
   ATP + D Tagatose 6 phosphate -> ADP + H + D Tagatose 1 6 biphosphate  (cytosol)
   Genes: BG12644

153. glucuronate isomerase D glucuronate, EC 5.3.1.12
   D Glucuronate <-> D Fructuronate  (cytosol)
   Genes: BG13204

154. Mannonate oxidoreductase, EC 1.1.1.57
   D Mannonate + NAD+ <-> D Fructuronate + H + Nicotinamide adenine dinucleotide reduced  (cytosol)

155. glucuronate isomerase D galacturonate, EC 5.3.1.12
   D Galacturonate <-> D Tagaturonate  (cytosol)
   Genes: BG13204

156. tagaturonate reductase, EC 1.1.1.58
   D Altronate + NAD+ <-> H + Nicotinamide adenine dinucleotide reduced + D Tagaturonate  (cytosol)
   Genes: BG13212

157. isomaltulose synthase, EC 5.4.99.11
   Sucrose <-> Palatinose  (cytosol)

158. alpha N arabinofuranosidase, EC 3.2.1.55
   alpha L Arabinan + 3 H2O -> 3 L Arabinose  (extra_organism)
   Genes: BG11900 or BG11985

159. lactase, EC 3.2.1.108
   H2O + Lactose -> D Galactose + D Glucose  (cytosol)
   Genes: BG12439

160. maltose 6 phosphate glucosidase, EC 3.2.1.122
   H2O + Maltose 6 phosphate -> D Glucose 6 phosphate + D Glucose  (cytosol)
   Genes: BG11839

161. D malate dehydrogenase NAD, EC 1.1.1.83
   D Malate + NAD+ -> CO2 + Nicotinamide adenine dinucleotide reduced + Pyruvate  (cytosol)
   Genes: BG11222

162. myo inositol 1 phosphatase, EC 3.1.3.25
   H2O + 1D myo Inositol 1 phosphate -> myo Inositol + Phosphate  (cytosol)
   Genes: BG11818

163. inositol 2 dehydrogenase, EC 1.1.1.18
   myo Inositol + NAD+ -> 2 Inosose + H + Nicotinamide adenine dinucleotide reduced  (cytosol)
   Genes: BG10669

164. inositol catabolic reactions lumped
   2 Inosose + ATP -> ADP + Dihydroxyacetone phosphate + 2 H + Malonate semialdehyde  (cytosol)
   Genes: BG11125 and BG11118 and BG11119 and BG11120 and BG11121

165. Maltodextrin glucosidase maltoheptaose, EC 3.2.1.20
   H2O + Maltoheptaose -> D Glucose + Maltohexaose  (cytosol)
   Genes: BG12421

166. Maltodextrin glucosidase maltohexaose, EC 3.2.1.20
   H2O + Maltohexaose -> D Glucose + Maltopentaose  (cytosol)
   Genes: BG12421

167. Maltodextrin glucosidase maltopentaose, EC 3.2.1.20, 3.2.1.74
   H2O + Maltopentaose -> D Glucose + Maltotetraose  (cytosol)
   Genes: BG12421

168. Maltodextrin glucosidase maltotetraose
   H2O + Maltotetraose -> D Glucose + Maltotriose  (cytosol)
   Genes: BG12421

169. Maltodextrin glucosidase maltotriose, EC 3.2.1.20
   H2O + Maltotriose -> D Glucose + Maltose  (cytosol)
   Genes: BG12421

170. alpha glucosidase, EC 3.2.1.20
   H2O + Maltose -> 2 D Glucose  (cytosol)
   Genes: BG12421

171. maltose phosphorylase, EC 2.4.1.8
   Maltose + Phosphate -> beta D Glucose 1 phosphate + D Glucose  (cytosol)
   Genes: BG12420

172. Maltodextrin glucosidase dextrin
   Dextrin + 2 H2O -> 2 D Glucose  (cytosol)
   Genes: BG12421

173. Maltodextrin glucosidase isomaltose, EC 3.2.1.10
   H2O + Isomaltose -> 2 D Glucose  (cytosol)
   Genes: BG12421

174. D mannonate hydrolyase, EC 4.2.1.8
   D Mannonate -> 2 Dehydro 3 deoxy D gluconate + H2O  (cytosol)
   Genes: BG13208

175. 6 phospho beta glucosidase, EC 3.2.1.86
   6 Phospho beta D glucosyl 1 4 D glucose + H2O -> D Glucose 6 phosphate + D Glucose  (cytosol)
   Genes: BG11350 or BG11203

176. phosphoglycolate phosphatase, EC 3.1.3.18
   2 Phosphoglycolate + H2O -> Glycolate + Phosphate  (cytosol)
   Genes: BG11601

177. 3 phytase, EC 3.1.3.8
   H2O + myo Inositol hexakisphosphate -> 1D myo inositol 1 3 4 5 6 pentakisphosphate + Phosphate  (cytosol)
   Genes: BG11198

178. phosphomannomutase, EC 5.4.2.8
   D Mannose 1 phosphate <-> D Mannose 6 phosphate  (cytosol)
   Genes: BG10189

179. quercetin 2 3 dioxygenase, EC 1.13.11.24
   O2 + Quercetin -> 2 Protocatechoylphloroglucinolcarboxylate + Carbon monoxide CO  (cytosol)
   Genes: BG11109

180. L rhamnose isomerase, EC 5.3.1.14
   L Rhamnose <-> L Rhamnulose  (cytosol)
   Genes: BG12387

181. rhamnulokinase, EC 2.7.1.5
   ATP + L Rhamnulose -> ADP + H + L Rhamnulose 1 phosphate  (cytosol)
   Genes: BG12385

182. Salicin 6 phosphate glucohydrolase, EC 3.2.1.86
   H2O + Salicin 6 phosphate -> 2 Hydroxymethyl phenol + D Glucose 6 phosphate  (cytosol)
   Genes: BG11350 or BG11203

183. D sorbitol dehydrogenase, EC 1.1.1.14
   NAD+ + D Sorbitol -> D Fructose + H + Nicotinamide adenine dinucleotide reduced  (cytosol)
   Genes: BG10177

184. D sorbitol dehydrogenase, EC 1.1.99.21
   FAD + D Sorbitol <-> FADH2 + L Sorbose  (cytosol)

185. succinate dehydrogenase
   FADH2 [cytosol] + Menaquinone 7 [cytosol] + 2 H [extra_organism] -> FAD [cytosol] + 2 H [cytosol] + Menaquinol 7 [cytosol]
   Genes: BG10351 and BG10352 and BG10353

186. alpha glucoside glucohydrolase, EC 3.2.1.48
   H2O + Sucrose -> D Fructose + D Glucose  (cytosol)
   Genes: BG12421

187. Tartrate decarboxylase, EC 4.1.1.73
   H + L tartarate -> CO2 + R Glycerate  (cytosol)
   Genes: BG11222

188. tartrate dehydrogenase, EC 1.1.1.93
   NAD+ + L tartarate <-> H + Nicotinamide adenine dinucleotide reduced + Oxaloglycolate  (cytosol)
   Genes: BG11222

189. tartrate dehydrogenase, EC 1.1.1.93
   NAD+ + meso Tartaric acid <-> H + Nicotinamide adenine dinucleotide reduced + Oxaloglycolate  (cytosol)
   Genes: BG11222

190. trehalose 6 phosphate hydrolase, EC 3.2.1.93
   H2O + alpha alpha Trehalose 6 phosphate -> D Glucose 6 phosphate + D Glucose  (cytosol)
   Genes: BG11010

191. UDP N acetylglucosamine 2 epimerase, EC 5.1.3.14
   UDP N acetyl D glucosamine <-> UDP N acetyl D mannosamine  (cytosol)
   Genes: BG10403

192. UDP N acetyl D glucosamine 2 epimerase Hydrolysis, EC 5.1.3.14
   H2O + UDP N acetyl D glucosamine <-> N Acetyl D mannosamine + H + UDP  (cytosol)
   Genes: BG10403

193. UDP N acetylglucosamine 4 epimerase, EC 5.1.3.7
   UDP N acetyl D glucosamine -> UDP N acetyl D galactosamine  (cytosol)
   Genes: BG13829 or BG11837

194. xylan 1 4 beta xylosidase, EC 3.2.1.37
   1 4 beta D Xylan + H2O -> D Xylose  (cytosol)
   Genes: BG11985

195. xylose isomerase, EC 5.3.1.5
   D Xylose <-> D Xylulose  (cytosol)
   Genes: BG10806

196. xylulokinase, EC 2.7.1.17
   ATP + D Xylulose -> ADP + H + D Xylulose 5 phosphate  (cytosol)
   Genes: BG10807

Subsystem: Carbohydrates and related molecules